A KEGG organism pathway
Organism: Vulcanisaeta distributa (Prokaryotes > Archaea > Thermoproteota > Vulcanisaeta)
Derived from the reference map by orthology, which does not show that the pathway is active here.

Reaction sequence 1
(1) 3-Methyl-2-oxobutanoic acid => 2-Dehydropantoate. 5,10-Methylenetetrahydrofolate + 3-Methyl-2-oxobutanoic acid + H2O <=> Tetrahydrofolate + 2-Dehydropantoate (R01226, EC 2.1.2.11). Catalysed by 3-methyl-2-oxobutanoate hydroxymethyltransferase: Vdis_0592.
(2) 2-Dehydropantoate => (R)-Pantoate. (R)-Pantoate + NADP+ <=> 2-Dehydropantoate + NADPH + H+ (R02472, EC 1.1.1.169). Catalysed by 2-dehydropantoate 2-reductase: Vdis_0590.
(3) (R)-Pantoate => (R)-4-Phosphopantoate. ATP + (R)-Pantoate <=> ADP + (R)-4-Phosphopantoate (R09378, EC 2.7.1.169). Catalysed by pantoate kinase: Vdis_0595.
(4) (R)-4-Phosphopantoate => D-4'-Phosphopantothenate. ATP + (R)-4-Phosphopantoate + beta-Alanine <=> AMP + Diphosphate + D-4'-Phosphopantothenate (R09379, EC 6.3.2.36). Catalysed by 4-phosphopantoate---beta-alanine ligase: Vdis_0593.
(5) D-4'-Phosphopantothenate => (R)-4'-Phosphopantothenoyl-L-cysteine. CTP + D-4'-Phosphopantothenate + L-Cysteine <=> CMP + Diphosphate + (R)-4'-Phosphopantothenoyl-L-cysteine (R04231, EC 6.3.2.5). Catalysed by phosphopantothenoylcysteine decarboxylase / phosphopantothenate---cysteine ligase: Vdis_0406.
(6) (R)-4'-Phosphopantothenoyl-L-cysteine => Pantetheine 4'-phosphate. (R)-4'-Phosphopantothenoyl-L-cysteine <=> Pantetheine 4'-phosphate + CO2 (R03269, EC 4.1.1.36). Catalysed by phosphopantothenoylcysteine decarboxylase / phosphopantothenate---cysteine ligase: Vdis_0406.
(7) Pantetheine 4'-phosphate => Dephospho-CoA. ATP + Pantetheine 4'-phosphate <=> Diphosphate + Dephospho-CoA (R03035, EC 2.7.7.3). Catalysed by pantetheine-phosphate adenylyltransferase: Vdis_1489.
(8) Dephospho-CoA => CoA. GTP + Dephospho-CoA <=> GDP + CoA (R12608, EC 2.7.1.237). Catalysed by GTP-dependent dephospho-CoA kinase: Vdis_2228.

Reaction sequence 2
(1) L-Glutamine => Carbamoyl phosphate. 2 ATP + L-Glutamine + HCO3- + H2O <=> 2 ADP + Orthophosphate + L-Glutamate + Carbamoyl phosphate (R00575, EC 6.3.5.5). Catalysed by carbamoyl-phosphate synthase large subunit: Vdis_0205; carbamoyl-phosphate synthase small subunit: Vdis_0204.
(2) Carbamoyl phosphate => N-Carbamoyl-L-aspartate. Carbamoyl phosphate + L-Aspartate <=> Orthophosphate + N-Carbamoyl-L-aspartate (R01397, EC 2.1.3.2). Catalysed by aspartate carbamoyltransferase catalytic subunit: Vdis_1104; aspartate carbamoyltransferase regulatory subunit: Vdis_1105.
(3) N-Carbamoyl-L-aspartate => (S)-Dihydroorotate. (S)-Dihydroorotate + H2O <=> N-Carbamoyl-L-aspartate (R01993, EC 3.5.2.3). Catalysed by dihydroorotase: Vdis_0234.
(4) (S)-Dihydroorotate => Orotate. (S)-Dihydroorotate + Fumarate <=> Orotate + Succinate (R01867, EC 1.3.98.1). Catalysed by dihydroorotate dehydrogenase (fumarate): Vdis_1107.
(5) Orotate + 5-Phospho-alpha-D-ribose 1-diphosphate => Orotidine 5'-phosphate. Orotidine 5'-phosphate + Diphosphate <=> Orotate + 5-Phospho-alpha-D-ribose 1-diphosphate (R01870, EC 2.4.2.10). Catalysed by orotate phosphoribosyltransferase: Vdis_1106.
(6) Orotidine 5'-phosphate => UMP. Orotidine 5'-phosphate <=> UMP + CO2 (R00965, EC 4.1.1.23). Catalysed by orotidine-5'-phosphate decarboxylase: Vdis_1308.

Reaction sequence 3
(1) UMP <=> UDP. ATP + UMP <=> ADP + UDP (R00158, EC 2.7.4.22). Catalysed by uridylate kinase: Vdis_2456.
(2) UDP <=> UTP. ATP + UDP <=> ADP + UTP (R00156, EC 2.7.4.6). Catalysed by nucleoside-diphosphate kinase: Vdis_2035.
(3) UTP => CTP. ATP + UTP + Ammonia <=> ADP + Orthophosphate + CTP (R00571, EC 6.3.4.2). Catalysed by CTP synthase: Vdis_2344. Alternatively: ATP + UTP + L-Glutamine + H2O <=> ADP + Orthophosphate + CTP + L-Glutamate (R00573, EC 6.3.4.2). Catalysed by CTP synthase: Vdis_2344.
(4) CTP <=> CDP. ATP + CDP <=> ADP + CTP (R00570, EC 2.7.4.6). Catalysed by nucleoside-diphosphate kinase: Vdis_2035.

Reaction sequence 4 (genes listed for only part of it)
(1) Glycine + NAD+ => ADP-5-ethyl-4-methylthiazole-2-carboxylate. NAD+ + Glycine + Hydrogen sulfide <=> Nicotinamide + ADP-5-ethyl-4-methylthiazole-2-carboxylate + 3 H2O (R12026, EC 2.4.2.59). Catalysed by sulfide-dependent adenosine diphosphate thiazole synthase: Vdis_2373.
(2) ADP-5-ethyl-4-methylthiazole-2-carboxylate => 2-(2-Carboxy-4-methylthiazol-5-yl)ethyl phosphate. Reaction R10711. No gene is listed for this step.
(3) New starting compound: Aminoimidazole ribotide => 4-Amino-2-methyl-5-(phosphooxymethyl)pyrimidine. Aminoimidazole ribotide + S-Adenosyl-L-methionine <=> 4-Amino-2-methyl-5-(phosphooxymethyl)pyrimidine + 5'-Deoxyadenosine + L-Methionine + Formate + CO (R03472, EC 4.1.99.17). Catalysed by phosphomethylpyrimidine synthase: Vdis_0190.
(4) 4-Amino-2-methyl-5-(phosphooxymethyl)pyrimidine => 4-Amino-5-hydroxymethyl-2-methylpyrimidine diphosphate. ATP + 4-Amino-2-methyl-5-(phosphooxymethyl)pyrimidine <=> ADP + 4-Amino-5-hydroxymethyl-2-methylpyrimidine diphosphate (R04509, EC 2.7.4.7). Catalysed by hydroxymethylpyrimidine kinase / phosphomethylpyrimidine kinase / thiamine-phosphate diphosphorylase: Vdis_2402.
(5) 4-Amino-5-hydroxymethyl-2-methylpyrimidine diphosphate + 2-(2-Carboxy-4-methylthiazol-5-yl)ethyl phosphate => Thiamin monophosphate. 4-Amino-5-hydroxymethyl-2-methylpyrimidine diphosphate + 2-(2-Carboxy-4-methylthiazol-5-yl)ethyl phosphate <=> Thiamin monophosphate + Diphosphate + CO2 (R10712, EC 2.5.1.3). Catalysed by thiamine-phosphate pyrophosphorylase: Vdis_1205; hydroxymethylpyrimidine kinase / phosphomethylpyrimidine kinase / thiamine-phosphate diphosphorylase: Vdis_2402.
(6) Thiamin monophosphate => Thiamin diphosphate. ATP + Thiamin monophosphate <=> ADP + Thiamin diphosphate (R00617, EC 2.7.4.16). Catalysed by thiamine-monophosphate kinase: Vdis_0764.

Reaction sequence 5
(1) IMP => N6-(1,2-Dicarboxyethyl)-AMP. GTP + IMP + L-Aspartate <=> GDP + Orthophosphate + N6-(1,2-Dicarboxyethyl)-AMP (R01135, EC 6.3.4.4). Catalysed by adenylosuccinate synthase: Vdis_2130.
(2) N6-(1,2-Dicarboxyethyl)-AMP => AMP. N6-(1,2-Dicarboxyethyl)-AMP <=> Fumarate + AMP (R01083, EC 4.3.2.2). Catalysed by adenylosuccinate lyase: Vdis_2131.
(3) AMP => ADP. ATP + AMP <=> 2 ADP (R00127, EC 2.7.4.3). Catalysed by adenylate kinase: Vdis_2369; adenylate kinase: Vdis_1475.
(4) ADP => ATP. ATP + NDP <=> ADP + Nucleoside triphosphate (R00331, EC 2.7.4.6). Catalysed by nucleoside-diphosphate kinase: Vdis_2035.

Reaction sequence 6 (genes listed for only part of it)
(1) Uroporphyrinogen III => Precorrin 2. 2 S-Adenosyl-L-methionine + Uroporphyrinogen III <=> 2 S-Adenosyl-L-homocysteine + Precorrin 2 (R03194, EC 2.1.1.107). Catalysed by uroporphyrin-III C-methyltransferase: Vdis_1025, Vdis_2084.
(2) Precorrin 2 => Sirohydrochlorin. Precorrin 2 + NAD+ <=> Sirohydrochlorin + NADH + H+ (R03947, EC 1.3.1.76). Catalysed by precorrin-2 dehydrogenase: Vdis_0749.
(3) Sirohydrochlorin => Cobalt-sirohydrochlorin. Reaction R05807. No gene is listed for this step.
(4) Cobalt-sirohydrochlorin => Cobalt-factor III. Cobalt-sirohydrochlorin + S-Adenosyl-L-methionine <=> Cobalt-factor III + S-Adenosyl-L-homocysteine (R05808, EC 2.1.1.151). Catalysed by precorrin-2/cobalt-factor-2 C20-methyltransferase: Vdis_1910.
(5) Cobalt-factor III => Cobalt-precorrin 4. S-Adenosyl-L-methionine + Cobalt-factor III + Reduced acceptor <=> S-Adenosyl-L-homocysteine + Cobalt-precorrin 4 + Acceptor (R11580, EC 2.1.1.272). Catalysed by precorrin-3B C17-methyltransferase / cobalt-factor III methyltransferase: Vdis_1913.
(6) Cobalt-precorrin 4 => Cobalt-precorrin 5A. Cobalt-precorrin 4 + S-Adenosyl-L-methionine <=> Cobalt-precorrin 5A + S-Adenosyl-L-homocysteine (R05810, EC 2.1.1.271). Catalysed by precorrin-4/cobalt-precorrin-4 C11-methyltransferase: Vdis_1909.
(7) Cobalt-precorrin 5A => Cobalt-precorrin 5B. Cobalt-precorrin 5A + H2O <=> Cobalt-precorrin 5B + Acetaldehyde (R07772, EC 3.7.1.12). Catalysed by cobalt-precorrin 5A hydrolase: Vdis_1916.
(8) Cobalt-precorrin 5B => Cobalt-precorrin 6. Cobalt-precorrin 5B + S-Adenosyl-L-methionine <=> Cobalt-precorrin 6 + S-Adenosyl-L-homocysteine (R07773, EC 2.1.1.195). Catalysed by cobalt-precorrin-5B (C1)-methyltransferase: Vdis_1912.
(9) Cobalt-precorrin 6 => Cobalt-dihydro-precorrin 6. Reaction R05812. No gene is listed for this step.
(10) Cobalt-dihydro-precorrin 6 => Cobalt-precorrin 7. Cobalt-dihydro-precorrin 6 + S-Adenosyl-L-methionine <=> Cobalt-precorrin 7 + S-Adenosyl-L-homocysteine + CO2 (R07774, EC 2.1.1.196). Catalysed by cobalt-precorrin-6B (C15)-methyltransferase: Vdis_1911.
(11) Cobalt-precorrin 7 => Cobalt-precorrin 8. Cobalt-precorrin 7 + S-Adenosyl-L-methionine <=> Cobalt-precorrin 8 + S-Adenosyl-L-homocysteine (R07775, EC 2.1.1.289). Catalysed by cobalt-precorrin-7 (C5)-methyltransferase: Vdis_1915.
(12) Cobalt-precorrin 8 <=> Cobyrinate (R05814, EC 5.4.99.60). Catalysed by precorrin-8X/cobalt-precorrin-8 methylmutase: Vdis_1914.
(13) Cobyrinate => Cob(II)yrinate a,c diamide. Cobyrinate + 2 L-Glutamine + 2 ATP + 2 H2O <=> Cob(II)yrinate a,c diamide + 2 L-Glutamate + 2 ADP + 2 Orthophosphate (R05815, EC 6.3.5.11). Catalysed by cobyrinic acid a,c-diamide synthase: Vdis_2083.

Reaction sequence 7 (genes listed for only part of it)
(1) L-Glutamyl-tRNA(Glu) => (S)-4-Amino-5-oxopentanoate. L-Glutamyl-tRNA(Glu) + NADPH + H+ <=> (S)-4-Amino-5-oxopentanoate + tRNA(Glu) + NADP+ (R04109, EC 1.2.1.70). Catalysed by glutamyl-tRNA reductase: Vdis_2037.
(2) (S)-4-Amino-5-oxopentanoate => 5-Aminolevulinate. 5-Aminolevulinate <=> (S)-4-Amino-5-oxopentanoate (R02272, EC 5.4.3.8). Catalysed by glutamate-1-semialdehyde 2,1-aminomutase: Vdis_2036, Vdis_2439.
(3) 5-Aminolevulinate => Porphobilinogen. 2 5-Aminolevulinate <=> Porphobilinogen + 2 H2O (R00036, EC 4.2.1.24). Catalysed by porphobilinogen synthase: Vdis_1389.
(4) Porphobilinogen => Hydroxymethylbilane. 4 Porphobilinogen + H2O <=> Hydroxymethylbilane + 4 Ammonia (R00084, EC 2.5.1.61). Catalysed by hydroxymethylbilane synthase: Vdis_1749.
(5) Hydroxymethylbilane => Uroporphyrinogen III. Hydroxymethylbilane <=> Uroporphyrinogen III + H2O (R03165, EC 4.2.1.75). Catalysed by uroporphyrinogen-III synthase: Vdis_1000.
(6) Uroporphyrinogen III => Precorrin 2. Reaction R03194 (Vdis_1025, Vdis_2084), as in step 1 of reaction sequence 6.
(7) Precorrin 2 => Sirohydrochlorin. Reaction R03947 (Vdis_0749), as in step 2 of reaction sequence 6.
(8) Sirohydrochlorin => Siroheme. Reaction R02864. No gene is listed for this step.

Reaction sequence 8 (genes listed for only part of it)
(1) Uroporphyrinogen III => Precorrin 2. Reaction R03194 (Vdis_1025, Vdis_2084), as in step 1 of reaction sequence 6.
(2) Precorrin 2 => Precorrin 3A. S-Adenosyl-L-methionine + Precorrin 2 <=> S-Adenosyl-L-homocysteine + Precorrin 3A + H+ (R03948, EC 2.1.1.130). Catalysed by precorrin-2/cobalt-factor-2 C20-methyltransferase: Vdis_1910.
(3) Precorrin 3A => Precorrin 3B. Reaction R05217. No gene is listed for this step.
(4) Precorrin 3B => Precorrin 4. S-Adenosyl-L-methionine + Precorrin 3B <=> S-Adenosyl-L-homocysteine + Precorrin 4 (R05180, EC 2.1.1.131). Catalysed by precorrin-3B C17-methyltransferase / cobalt-factor III methyltransferase: Vdis_1913.
(5) Precorrin 4 => Precorrin 5. S-Adenosyl-L-methionine + Precorrin 4 <=> S-Adenosyl-L-homocysteine + Precorrin 5 (R05181, EC 2.1.1.133). Catalysed by precorrin-4/cobalt-precorrin-4 C11-methyltransferase: Vdis_1909.
(6) Precorrin 5 => Precorrin 6X. Reaction R05219. No gene is listed for this step.
(7) Precorrin 6X => Precorrin 6Y. Reaction R05150. No gene is listed for this step.
(8) Precorrin 6Y => Precorrin 8X. Reaction R05149. No gene is listed for this step.
(9) Precorrin 8X <=> Hydrogenobyrinate (R05177, EC 5.4.99.61). Catalysed by precorrin-8X/cobalt-precorrin-8 methylmutase: Vdis_1914.
(10) Hydrogenobyrinate => Hydrogenobyrinate a,c diamide. Hydrogenobyrinate + 2 L-Glutamine + 2 ATP + 2 H2O <=> Hydrogenobyrinate a,c diamide + 2 Orthophosphate + 2 L-Glutamate + 2 ADP (R05224, EC 6.3.5.9). Catalysed by cobyrinic acid a,c-diamide synthase: Vdis_2083.
(11) Hydrogenobyrinate a,c diamide => Cob(II)yrinate a,c diamide. Hydrogenobyrinate a,c diamide + Cobalt ion + ATP + H2O <=> Cob(II)yrinate a,c diamide + Orthophosphate + ADP + H+ (R05227, EC 6.6.1.2). Catalysed by cobaltochelatase CobN: Vdis_1903.

Reaction sequence 9 (genes listed for only part of it)
(1) Cob(II)yrinate a,c diamide => Adenosyl cobyrinate a,c diamide. 2 ATP + 2 Cob(II)yrinate a,c diamide + [Reduced NADPH---hemoprotein reductase] <=> 2 Triphosphate + 2 Adenosyl cobyrinate a,c diamide + [Oxidized NADPH---hemoprotein reductase] (R12184, EC 2.5.1.17). Catalysed by cob(I)alamin adenosyltransferase: Vdis_2158.
(2) Adenosyl cobyrinate a,c diamide => Adenosyl cobyrinate hexaamide. Adenosyl cobyrinate a,c diamide + 4 L-Glutamine + 4 ATP + 4 H2O <=> Adenosyl cobyrinate hexaamide + 4 L-Glutamate + 4 Orthophosphate + 4 ADP (R05225, EC 6.3.5.10). Catalysed by adenosylcobyric acid synthase: Vdis_0990.
(3) Adenosyl cobyrinate hexaamide => Adenosyl cobinamide. ATP + Adenosyl cobyrinate hexaamide + (R)-1-Aminopropan-2-ol <=> ADP + Orthophosphate + Adenosyl cobinamide (R07302, EC 6.3.1.10). Catalysed by adenosylcobinamide-phosphate synthase: Vdis_1005.
(4) Adenosyl cobinamide => Adenosyl cobinamide phosphate. Reaction R05221 or R06558. No gene is listed for this step.
Alternative to steps 3-4: Adenosyl cobyrinate hexaamide => Adenosyl cobinamide phosphate. Adenosyl cobyrinate hexaamide + D-1-Aminopropan-2-ol O-phosphate + ATP <=> Adenosyl cobinamide phosphate + ADP + Orthophosphate (R06529, EC 6.3.1.10). Catalysed by adenosylcobinamide-phosphate synthase: Vdis_1005.
(5) Adenosyl cobinamide phosphate => Adenosine-GDP-cobinamide. Reaction R05222. No gene is listed for this step.
(6) New starting compound: Dimethylbenzimidazole => N1-(5-Phospho-alpha-D-ribosyl)-5,6-dimethylbenzimidazole. Reaction R04148. No gene is listed for this step.
(7) N1-(5-Phospho-alpha-D-ribosyl)-5,6-dimethylbenzimidazole => alpha-Ribazole. Reaction R04594. No gene is listed for this step.
(8) Adenosine-GDP-cobinamide + alpha-Ribazole => Cobamide coenzyme. Cobamide coenzyme + GMP <=> Adenosine-GDP-cobinamide + alpha-Ribazole (R05223, EC 2.7.8.26). Catalysed by adenosylcobinamide-GDP ribazoletransferase: Vdis_1478.

Reaction sequence 10 (genes listed for only part of it)
(1) GTP => 2,5-Diamino-6-(5-phospho-D-ribosylamino)pyrimidin-4(3H)-one. Reaction R00425. No gene is listed for this step.
(2) 2,5-Diamino-6-(5-phospho-D-ribosylamino)pyrimidin-4(3H)-one => 2,5-Diamino-6-(5-phospho-D-ribitylamino)pyrimidin-4(3H)-one. 2,5-Diamino-6-(5-phospho-D-ribosylamino)pyrimidin-4(3H)-one + NADH + H+ <=> 2,5-Diamino-6-(5-phospho-D-ribitylamino)pyrimidin-4(3H)-one + NAD+ (R09375, EC 1.1.1.302). Catalysed by 2,5-diamino-6-(ribosylamino)-4(3H)-pyrimidinone 5'-phosphate reductase: Vdis_2227. Alternatively: 2,5-Diamino-6-(5-phospho-D-ribosylamino)pyrimidin-4(3H)-one + NADPH + H+ <=> 2,5-Diamino-6-(5-phospho-D-ribitylamino)pyrimidin-4(3H)-one + NADP+ (R09376, EC 1.1.1.302). Catalysed by 2,5-diamino-6-(ribosylamino)-4(3H)-pyrimidinone 5'-phosphate reductase: Vdis_2227.
(3) 2,5-Diamino-6-(5-phospho-D-ribitylamino)pyrimidin-4(3H)-one => 5-Amino-6-(5'-phospho-D-ribitylamino)uracil. Reaction R09377. No gene is listed for this step.
(4) 5-Amino-6-(5'-phospho-D-ribitylamino)uracil => 5-Amino-6-(1-D-ribitylamino)uracil. Reaction R07280. No gene is listed for this step.
(5) New starting compound: D-Ribulose 5-phosphate => L-3,4-Dihydroxybutan-2-one 4-phosphate. D-Ribulose 5-phosphate <=> L-3,4-Dihydroxybutan-2-one 4-phosphate + Formate (R07281, EC 4.1.99.12). Catalysed by 3,4-dihydroxy 2-butanone 4-phosphate synthase: Vdis_1468.
(6) 5-Amino-6-(1-D-ribitylamino)uracil + L-3,4-Dihydroxybutan-2-one 4-phosphate => 6,7-Dimethyl-8-(D-ribityl)lumazine. 5-Amino-6-(1-D-ribitylamino)uracil + L-3,4-Dihydroxybutan-2-one 4-phosphate <=> 6,7-Dimethyl-8-(D-ribityl)lumazine + 2 H2O + Orthophosphate (R04457, EC 2.5.1.78). Catalysed by 6,7-dimethyl-8-ribityllumazine synthase: Vdis_2519.
(7) 6,7-Dimethyl-8-(D-ribityl)lumazine => Riboflavin. 2 6,7-Dimethyl-8-(D-ribityl)lumazine <=> Riboflavin + 5-Amino-6-(1-D-ribitylamino)uracil (R00066, EC 2.5.1.9). Catalysed by riboflavin synthase: Vdis_2542.
(8) Riboflavin => FMN. Reaction R00549. No gene is listed for this step.
(9) FMN => FAD. Reaction R00161. No gene is listed for this step.

Reaction sequence 11 (genes listed for only part of it)
(1) L-Aspartate => Iminoaspartate. L-Aspartate + Oxygen <=> Iminoaspartate + Hydrogen peroxide (R00481, EC 1.4.3.16). Catalysed by L-aspartate oxidase: Vdis_0492.
(2) Iminoaspartate => Quinolinate. Quinolinate + 2 H2O + Orthophosphate <=> Iminoaspartate + Glycerone phosphate (R04292, EC 2.5.1.72). Catalysed by quinolinate synthase: Vdis_0491.
(3) Quinolinate => Nicotinate D-ribonucleotide. Nicotinate D-ribonucleotide + Diphosphate + CO2 <=> Quinolinate + 5-Phospho-alpha-D-ribose 1-diphosphate (R03348, EC 2.4.2.19). Catalysed by nicotinate-nucleotide pyrophosphorylase (carboxylating): Vdis_0493.
(4) Nicotinate D-ribonucleotide => Deamino-NAD+. Reaction R03005. No gene is listed for this step.
(5) Deamino-NAD+ => NAD+. ATP + Deamino-NAD+ + Ammonia <=> AMP + Diphosphate + NAD+ (R00189, EC 6.3.1.5). Catalysed by NAD+ synthase: Vdis_2025.

Reaction sequence 12 (genes listed for only part of it)
(1) GTP => (8S)-3',8-Cyclo-7,8-dihydroguanosine 5'-triphosphate. GTP + S-Adenosyl-L-methionine + Reduced acceptor <=> (8S)-3',8-Cyclo-7,8-dihydroguanosine 5'-triphosphate + 5'-Deoxyadenosine + L-Methionine + Acceptor (R09394, EC 4.1.99.22). Catalysed by GTP 3',8-cyclase: Vdis_2022.
(2) (8S)-3',8-Cyclo-7,8-dihydroguanosine 5'-triphosphate => Precursor Z. (8S)-3',8-Cyclo-7,8-dihydroguanosine 5'-triphosphate + H2O <=> Precursor Z + Diphosphate (R11372, EC 4.6.1.17). Catalysed by cyclic pyranopterin monophosphate synthase: Vdis_1466.
(3) Precursor Z => Molybdopterin. Reaction R09395. No gene is listed for this step.
(4) Molybdopterin => Adenylated molybdopterin. ATP + Molybdopterin <=> Diphosphate + Adenylated molybdopterin (R09726, EC 2.7.7.75). Catalysed by molybdopterin adenylyltransferase: Vdis_0708.
(5) Adenylated molybdopterin => Molybdoenzyme molybdenum cofactor. Adenylated molybdopterin + Molybdate <=> Molybdoenzyme molybdenum cofactor + AMP + H2O (R09735, EC 2.10.1.1). Catalysed by molybdopterin molybdotransferase: Vdis_0348, Vdis_0775, Vdis_0975.

Reaction sequence 13 (genes listed for only part of it)
(1) Chorismate => 3-[(1-Carboxyvinyl)oxy]benzoate. Reaction R10666. No gene is listed for this step.
(2) 3-[(1-Carboxyvinyl)oxy]benzoate => 6-Amino-6-deoxyfutalosine. S-Adenosyl-L-methionine + 3-[(1-Carboxyvinyl)oxy]benzoate + H2O <=> 6-Amino-6-deoxyfutalosine + L-Methionine + HCO3- (R10667, EC 2.5.1.120). Catalysed by aminodeoxyfutalosine synthase: Vdis_0278.
(3) 6-Amino-6-deoxyfutalosine => Dehypoxanthine futalosine. Reaction R10668. No gene is listed for this step.
(4) Dehypoxanthine futalosine => Cyclic dehypoxanthine futalosine. Dehypoxanthine futalosine + S-Adenosyl-L-methionine <=> Cyclic dehypoxanthine futalosine + 5'-Deoxyadenosine + L-Methionine (R08588, EC 1.21.98.1). Catalysed by cyclic dehypoxanthinyl futalosine synthase: Vdis_0277.
(5) Cyclic dehypoxanthine futalosine => 1,4-Dihydroxy-6-naphthoate. Cyclic dehypoxanthine futalosine <=> 1,4-Dihydroxy-6-naphthoate + Glycerone (R08589, EC 4.1.99.29). Catalysed by 5,8-dihydroxy-2-naphthoate synthase: Vdis_0280.

Reaction sequence 14 (genes listed for only part of it)
(1) Siroheme => 12,18-Didecarboxysiroheme. Reaction R12000. No gene is listed for this step.
(2) 12,18-Didecarboxysiroheme <=> Fe-coproporphyrin III (R12001). Catalysed by Fe-coproporphyrin III synthase: Vdis_0321.
(3) Fe-coproporphyrin III => Heme. Fe-coproporphyrin III + 2 S-Adenosyl-L-methionine <=> Heme + 2 CO2 + 2 5'-Deoxyadenosine + 2 L-Methionine (R12002, EC 1.3.98.6). Catalysed by AdoMet-dependent heme synthase: Vdis_0320.

Further reactions
L-Glutamate => L-Glutamyl-tRNA(Glu). tRNA(Glu) + L-Glutamate + ATP <=> L-Glutamyl-tRNA(Glu) + Diphosphate + AMP (R05578, EC 6.1.1.17). Catalysed by glutamyl-tRNA synthetase: Vdis_2494.
3-Ketoglutaryl-[acp] methyl ester => 3-Hydroxyglutaryl-[acp] methyl ester. 3-Ketoglutaryl-[acp] methyl ester + NADPH + H+ <=> 3-Hydroxyglutaryl-[acp] methyl ester + NADP+ (R10116, EC 1.1.1.100). Catalysed by 3-oxoacyl-[acyl-carrier protein] reductase: Vdis_0091, Vdis_1620, Vdis_1921, Vdis_2442, Vdis_2463.
3-Ketopimeloyl-[acp] methyl ester => 3-Hydroxypimeloyl-[acp] methyl ester. 3-Ketopimeloyl-[acp] methyl ester + NADPH + H+ <=> 3-Hydroxypimeloyl-[acp] methyl ester + NADP+ (R10120, EC 1.1.1.100). Catalysed by 3-oxoacyl-[acyl-carrier protein] reductase: Vdis_0091, Vdis_1620, Vdis_1921, Vdis_2442, Vdis_2463.
Adenylyl-[sulfur-carrier protein] => Thiocarboxy-[sulfur-carrier protein]. [Enzyme]-S-sulfanylcysteine + Adenylyl-[sulfur-carrier protein] + Reduced acceptor <=> AMP + Thiocarboxy-[sulfur-carrier protein] + [Enzyme]-cysteine + Acceptor (R07461, EC 2.8.1.4). Catalysed by tRNA uracil 4-sulfurtransferase: Vdis_1561.
1,4-Dihydroxy-2-naphthoate + all-trans-Polyprenyl diphosphate => Demethylmenaquinol. all-trans-Polyprenyl diphosphate + 1,4-Dihydroxy-2-naphthoate <=> Demethylmenaquinol + Diphosphate + CO2 (R10757, EC 2.5.1.74). Catalysed by 1,4-dihydroxy-2-naphthoate polyprenyltransferase: Vdis_1427, Vdis_2430.
Demethylmenaquinol => Menaquinol. Demethylmenaquinol + S-Adenosyl-L-methionine <=> Menaquinol + S-Adenosyl-L-homocysteine (R09736, EC 2.1.1.163). Catalysed by demethylmenaquinone methyltransferase / 2-methoxy-6-polyprenyl-1,4-benzoquinol methylase: Vdis_2193.
4-Hydroxy-3-polyprenylbenzoate => 2-Polyprenylphenol. 2-Polyprenylphenol + CO2 <=> 4-Hydroxy-3-polyprenylbenzoate (R04985, EC 4.1.1.98). Catalysed by 4-hydroxy-3-polyprenylbenzoate decarboxylase: Vdis_1428; flavin prenyltransferase: Vdis_0046.
2-Methoxy-6-all-trans-polyprenyl-1,4-benzoquinol => 5-Methoxy-2-methyl-3-(all-trans-polyprenyl)benzene-1,4-diol. S-Adenosyl-L-methionine + 2-Methoxy-6-all-trans-polyprenyl-1,4-benzoquinol <=> S-Adenosyl-L-homocysteine + 5-Methoxy-2-methyl-3-(all-trans-polyprenyl)benzene-1,4-diol (R09737, EC 2.1.1.201). Catalysed by demethylmenaquinone methyltransferase / 2-methoxy-6-polyprenyl-1,4-benzoquinol methylase: Vdis_2193.
D-Mannose 1-phosphate => GDP-mannose. GTP + D-Mannose 1-phosphate <=> Diphosphate + GDP-mannose (R00885, EC 2.7.7.13). Catalysed by mannose-1-phosphate guanylyltransferase: Vdis_1467, Vdis_1515, Vdis_1821.
6-(Hydroxymethyl)-7,8-dihydropterin => Dihydropteroate. 6-(Hydroxymethyl)-7,8-dihydropterin + 4-Aminobenzoate <=> Dihydropteroate + H2O (R03066, EC 2.5.1.15). Catalysed by dihydropteroate synthase: Vdis_2486.
6-Hydroxymethyl-7,8-dihydropterin diphosphate => Dihydropteroate. 6-Hydroxymethyl-7,8-dihydropterin diphosphate + 4-Aminobenzoate <=> Diphosphate + Dihydropteroate (R03067, EC 2.5.1.15). Catalysed by dihydropteroate synthase: Vdis_2486.
L-Valine <=> 3-Methyl-2-oxobutanoic acid. L-Valine + 2-Oxoglutarate <=> 3-Methyl-2-oxobutanoic acid + L-Glutamate (R01214, EC 2.6.1.42). Catalysed by branched-chain amino acid aminotransferase: Vdis_2391.
3-Aminopropanal => beta-Alanine. 3-Aminopropanal + NAD+ + H2O <=> beta-Alanine + NADH + H+ (R00904, EC 1.2.1.3). Catalysed by aldehyde dehydrogenase (NAD+): Vdis_1136.
Tetrahydrofolate => 5,10-Methylenetetrahydrofolate. 5,10-Methylenetetrahydrofolate + Glycine + H2O <=> Tetrahydrofolate + L-Serine (R00945, EC 2.1.2.1). Catalysed by glycine hydroxymethyltransferase: Vdis_1520.
D-Ribose 5-phosphate + D-Glyceraldehyde 3-phosphate + L-Glutamine => Pyridoxal phosphate. D-Ribose 5-phosphate + D-Glyceraldehyde 3-phosphate + L-Glutamine <=> Pyridoxal phosphate + L-Glutamate + 3 H2O + Orthophosphate (R10089, EC 4.3.3.6). Catalysed by pyridoxal 5'-phosphate synthase pdxS subunit: Vdis_0573; pyridoxal 5'-phosphate synthase pdxT subunit: Vdis_0574.
Heme => Heme O. Heme + H2O + trans,trans-Farnesyl diphosphate <=> Heme O + Diphosphate (R07411, EC 2.5.1.141). Catalysed by heme o synthase: Vdis_0943.
GTP => 7,8-Dihydroneopterin 3'-triphosphate. GTP + H2O <=> 7,8-Dihydroneopterin 3'-triphosphate + Formate (R00424, EC 3.5.4.16). Catalysed by GTP cyclohydrolase IA: Vdis_0335.
4-Methyl-5-(2-phosphooxyethyl)thiazole + 4-Amino-5-hydroxymethyl-2-methylpyrimidine diphosphate => Thiamin monophosphate. 4-Amino-5-hydroxymethyl-2-methylpyrimidine diphosphate + 4-Methyl-5-(2-phosphooxyethyl)thiazole <=> Diphosphate + Thiamin monophosphate (R03223, EC 2.5.1.3). Catalysed by thiamine-phosphate pyrophosphorylase: Vdis_1205; hydroxymethylpyrimidine kinase / phosphomethylpyrimidine kinase / thiamine-phosphate diphosphorylase: Vdis_2402.
NAD+ => NADP+. ATP + NAD+ <=> ADP + NADP+ (R00104, EC 2.7.1.23). Catalysed by NAD+ kinase: Vdis_0538, Vdis_1260.
6-Hydroxymethyl-7,8-dihydropterin diphosphate => N-[(7,8-Dihydropterin-6-yl)methyl]-4-(beta-D-ribofuranosyl)aniline 5'-phosphate. 6-Hydroxymethyl-7,8-dihydropterin diphosphate + 4-(beta-D-Ribofuranosyl)aniline 5'-phosphate <=> N-[(7,8-Dihydropterin-6-yl)methyl]-4-(beta-D-ribofuranosyl)aniline 5'-phosphate + Diphosphate (R10339, EC 2.5.1.105). Catalysed by 7,8-dihydropterin-6-yl-methyl-4-(beta-D-ribofuranosyl)aminobenzene 5'-phosphate synthase: Vdis_1396, Vdis_1947.
Thiamine => 5-(2-Hydroxyethyl)-4-methylthiazole + 4-Amino-5-hydroxymethyl-2-methylpyrimidine. Thiamine + H2O <=> 4-Amino-5-hydroxymethyl-2-methylpyrimidine + 5-(2-Hydroxyethyl)-4-methylthiazole + H+ (R02133, EC 3.5.99.2). Catalysed by thiaminase (transcriptional activator TenA): Vdis_1122, Vdis_2464.
4-Amino-5-hydroxymethyl-2-methylpyrimidine => 4-Amino-2-methyl-5-(phosphooxymethyl)pyrimidine. ATP + 4-Amino-5-hydroxymethyl-2-methylpyrimidine <=> ADP + 4-Amino-2-methyl-5-(phosphooxymethyl)pyrimidine (R03471, EC 2.7.1.49). Catalysed by hydroxymethylpyrimidine kinase / phosphomethylpyrimidine kinase / thiamine-phosphate diphosphorylase: Vdis_2402.
5-(2-Hydroxyethyl)-4-methylthiazole => 4-Methyl-5-(2-phosphooxyethyl)thiazole. ATP + 5-(2-Hydroxyethyl)-4-methylthiazole <=> ADP + 4-Methyl-5-(2-phosphooxyethyl)thiazole (R04448, EC 2.7.1.50). Catalysed by hydroxyethylthiazole kinase: Vdis_0394.
Enzyme N6-(dihydrolipoyl)lysine <=> Enzyme N6-(lipoyl)lysine. Enzyme N6-(dihydrolipoyl)lysine + NAD+ <=> Enzyme N6-(lipoyl)lysine + NADH + H+ (R07618, EC 1.8.1.4). Catalysed by dihydrolipoyl dehydrogenase: Vdis_0063.
L-Methionine => S-Adenosyl-L-methionine. Orthophosphate + Diphosphate + S-Adenosyl-L-methionine <=> ATP + L-Methionine + H2O (R00177, EC 2.5.1.6). Catalysed by S-adenosylmethionine synthetase: Vdis_0079.
Nicotinate => Nicotinate D-ribonucleotide. Nicotinate D-ribonucleotide + Diphosphate + ADP + Orthophosphate <=> Nicotinate + 5-Phospho-alpha-D-ribose 1-diphosphate + ATP + H2O + H+ (R01724, EC 6.3.4.21). Catalysed by nicotinate phosphoribosyltransferase: Vdis_2534.
Cob(I)alamin => Cobamide coenzyme. ATP + Cob(I)alamin <=> Triphosphate + Cobamide coenzyme (R01492, EC 2.5.1.17). Catalysed by cob(I)alamin adenosyltransferase: Vdis_2158.
5,6,7,8-Tetrahydromethanopterin => Tetrahydrosarcinapterin. ATP + 5,6,7,8-Tetrahydromethanopterin + L-Glutamate <=> ADP + Orthophosphate + Tetrahydrosarcinapterin (R09594, EC 6.3.2.33). Catalysed by tetrahydromethanopterin:alpha-L-glutamate ligase: Vdis_2361.

The pathway described above: Biosynthesis of cofactors - Vulcanisaeta distributa
KEGG pathway vdi01240
Class: Pathway map

Modules complete in this genome
Adenine ribonucleotide biosynthesis, IMP => ADP,ATP (M00049)
De novo pyrimidine biosynthesis, glutamine (+ PRPP) => UMP (M00051)
Pyrimidine ribonucleotide biosynthesis, UMP => UDP/UTP,CDP/CTP (M00052)
Coenzyme A biosynthesis, archaea, 2-oxoisovalerate => 4-phosphopantoate => CoA (M00914)
Pyridoxal phosphate biosynthesis, R5P + glyceraldehyde-3P + glutamine => pyridoxal-P (M00916)
Thiamine biosynthesis, archaea, AIR (+ NAD+) => TMP/TPP (M00896)
